# Metabolic pathways - Paraburkholderia bonniea (part 6 of 7)
KEGG pathway pbon01100
Organism: Paraburkholderia bonniea (Prokaryotes > Bacteria > Betaproteobacteria > Paraburkholderia)
Derived from the reference map by orthology, which does not show that the pathway is active here.

Further reactions:
L-Cystine <=> Thiocysteine. L-Cystine + H2O <=> Pyruvate + Ammonia + Thiocysteine (R02408, EC 4.4.1.13). Catalysed by cysteine-S-conjugate beta-lyase: QS306_07570.
D-Alanine <=> D-Alanyl-D-alanine. ATP + 2 D-Alanine <=> ADP + Orthophosphate + D-Alanyl-D-alanine (R01150, EC 6.3.2.4). Catalysed by D-alanine-D-alanine ligase: QS306_03045.
Pyruvate <=> Mercaptopyruvate. Mercaptopyruvate + Thioredoxin <=> Hydrogen sulfide + Pyruvate + Thioredoxin disulfide (R03105, EC 2.8.1.2). Catalysed by thiosulfate/3-mercaptopyruvate sulfurtransferase: QS306_09580.
3-Sulfino-L-alanine <=> Sulfur dioxide. 3-Sulfino-L-alanine <=> L-Alanine + Sulfur dioxide (R00863, EC 4.1.1.12). Catalysed by aspartate 4-decarboxylase: QS306_04210.
L-Cysteine + [Enzyme]-cysteine <=> [Enzyme]-S-sulfanylcysteine. [Enzyme]-cysteine + L-Cysteine <=> [Enzyme]-S-sulfanylcysteine + L-Alanine (R07460, EC 2.8.1.7). Catalysed by cysteine desulfurase: QS306_05880.
Sulfoacetaldehyde <=> Acetyl phosphate. Sulfoacetaldehyde + Orthophosphate <=> Acetyl phosphate + Sulfite (R05651, EC 2.3.3.15). Catalysed by sulfoacetaldehyde acetyltransferase: xsc (QS306_01845).
Taurine <=> Sulfoacetaldehyde. Taurine + H2O + 2 Ferricytochrome c <=> Sulfoacetaldehyde + Ammonia + 2 Ferrocytochrome c + 2 H+ (R01685, EC 1.4.2.-). Catalysed by taurine dehydrogenase small subunit: QS306_01860; taurine dehydrogenase large subunit: QS306_01875.
Phosphoenolpyruvate <=> Pyruvate. Nucleoside triphosphate + Pyruvate <=> NDP + Phosphoenolpyruvate (R02320, EC 2.7.1.40). Catalysed by pyruvate kinase: pyk.
Oxaloacetate <=> L-Aspartate. L-Aspartate + H2O + Oxygen <=> Oxaloacetate + Ammonia + Hydrogen peroxide (R00357, EC 1.4.3.16). Catalysed by L-aspartate oxidase: nadB.
2-Oxoglutarate <=> Succinyl-CoA. 2-Oxoglutarate + CoA + NAD+ <=> Succinyl-CoA + CO2 + NADH + H+ (R08549, EC 1.2.1.105). Catalysed by 2-oxoglutarate dehydrogenase E1 component: QS306_06470; dihydrolipoyl dehydrogenase: lpdA; 2-oxoglutarate dehydrogenase E2 component (dihydrolipoamide succinyltransferase): odhB.
Long-chain acyl-[acyl-carrier protein] <=> 5'-Methylthioadenosine. Acyl-[acyl-carrier protein] + S-Adenosyl-L-methionine <=> Acyl-carrier protein + 5'-Methylthioadenosine + N-Acyl-L-homoserine lactone (R08940, EC 2.3.1.184). Catalysed by acyl homoserine lactone synthase: QS306_14085.
2-Methylpropanoyl-CoA <=> 2-Methylprop-2-enoyl-CoA. 2-Methylpropanoyl-CoA + Acceptor <=> 2-Methylprop-2-enoyl-CoA + Reduced acceptor (R02661, EC 1.3.8.1). Catalysed by butyryl-CoA dehydrogenase: QS306_13540.
2-Methylprop-2-enoyl-CoA <=> (S)-3-Hydroxyisobutyryl-CoA. 2-Methylprop-2-enoyl-CoA + H2O <=> (S)-3-Hydroxyisobutyryl-CoA (R04224, EC 4.2.1.17). Catalysed by enoyl-CoA hydratase: QS306_02940.
(S)-Methylmalonate semialdehyde <=> Propanoyl-CoA. (S)-Methylmalonate semialdehyde + CoA + NAD+ <=> Propanoyl-CoA + CO2 + NADH + H+ (R00935, EC 1.2.1.27). Catalysed by malonate-semialdehyde dehydrogenase (acetylating) / methylmalonate-semialdehyde dehydrogenase: QS306_01205.
(S)-Methylmalonate semialdehyde <=> Methylmalonate. (S)-Methylmalonate semialdehyde + NAD+ + H2O <=> Methylmalonate + NADH + H+ (R03869, EC 1.2.1.3). Catalysed by aldehyde dehydrogenase (NAD+): QS306_01995.
(S)-Methylmalonate semialdehyde <=> L-3-Aminoisobutanoate. L-Alanine + (S)-Methylmalonate semialdehyde <=> Pyruvate + L-3-Aminoisobutanoate (R04187, EC 2.6.1.18). Catalysed by beta-alanine--pyruvate transaminase: QS306_14150.
D-Phenylalanine <=> Phenylpyruvate. D-Phenylalanine + H2O + Quinone <=> Phenylpyruvate + Ammonia + Hydroquinone (R01374, EC 1.4.5.1). Catalysed by D-amino-acid dehydrogenase: QS306_05000.
Phenylpyruvate <=> 2-Hydroxyphenylacetate. Phenylpyruvate + Oxygen <=> 2-Hydroxyphenylacetate + CO2 (R01372, EC 1.13.11.27). Catalysed by 4-hydroxyphenylpyruvate dioxygenase: hppD.
2-Phenylacetamide <=> Phenylacetic acid. 2-Phenylacetamide + H2O <=> Phenylacetic acid + Ammonia (R02540, EC 3.5.1.4). Catalysed by amidase: QS306_01885.
2,5-Dihydroxybenzoate <=> Maleylpyruvate. 2,5-Dihydroxybenzoate + Oxygen <=> Maleylpyruvate (R02656, EC 1.13.11.4). Catalysed by gentisate 1,2-dioxygenase: gtdA (QS306_14275).
3-Fumarylpyruvate <=> Fumarate + Pyruvate. 3-Fumarylpyruvate + H2O <=> Fumarate + Pyruvate (R01085, EC 3.7.1.20). Catalysed by fumarylpyruvate hydrolase: QS306_12790, QS306_14270.
L-Phenylalanine <=> L-Tyrosine. Tetrahydrobiopterin + L-Phenylalanine + Oxygen <=> Dihydrobiopterin + L-Tyrosine + H2O (R01795, EC 1.14.16.1). Catalysed by phenylalanine-4-hydroxylase: phhA (QS306_01185).
Itaconate <=> Itaconyl-CoA. ATP + Itaconate + CoA <=> ADP + Orthophosphate + Itaconyl-CoA (R02404, EC 6.2.1.5). Catalysed by succinyl-CoA synthetase alpha subunit: sucD; succinyl-CoA synthetase beta subunit: sucC.
Glycerone phosphate <=> Methylglyoxal. Glycerone phosphate <=> Methylglyoxal + Orthophosphate (R01016, EC 4.2.3.3). Catalysed by methylglyoxal synthase: QS306_16210.
GTP <=> Guanosine 3'-diphosphate 5'-triphosphate. ATP + GTP <=> AMP + Guanosine 3'-diphosphate 5'-triphosphate (R00429, EC 2.7.6.5). Catalysed by GTP pyrophosphokinase: QS306_06730; GTP diphosphokinase / guanosine-3',5'-bis(diphosphate) 3'-diphosphatase: QS306_04635.
Guanosine 3',5'-bis(diphosphate) <=> GDP. Guanosine 3',5'-bis(diphosphate) + H2O <=> GDP + Diphosphate (R00336, EC 3.1.7.2). Catalysed by GTP diphosphokinase / guanosine-3',5'-bis(diphosphate) 3'-diphosphatase: QS306_04635.
GDP <=> GTP. GTP + Pyruvate <=> GDP + Phosphoenolpyruvate (R00430, EC 2.7.1.40). Catalysed by pyruvate kinase: pyk.
Guanine <=> GMP. GMP + Diphosphate <=> Guanine + 5-Phospho-alpha-D-ribose 1-diphosphate (R01229, EC 2.4.2.8). Catalysed by hypoxanthine phosphoribosyltransferase: QS306_12465.
Xanthine <=> Xanthosine 5'-phosphate. Xanthosine 5'-phosphate + Diphosphate <=> Xanthine + 5-Phospho-alpha-D-ribose 1-diphosphate (R02142, EC 2.4.2.8). Catalysed by hypoxanthine phosphoribosyltransferase: QS306_12465.
Xanthosine 5'-phosphate <=> Xanthosine. Xanthosine 5'-phosphate + H2O <=> Xanthosine + Orthophosphate (R02719, EC 3.1.3.5). Catalysed by 5'-nucleotidase: QS306_03210; 5'/3'-nucleotidase: surE.
dGTP <=> dGMP. dGTP + H2O <=> dGMP + Diphosphate (R01855, EC 3.6.1.-). Catalysed by XTP/dITP diphosphohydrolase: rdgB (QS306_04610).
Deoxyguanosine <=> dGMP. dGMP + H2O <=> Deoxyguanosine + Orthophosphate (R01968, EC 3.1.3.5). Catalysed by 5'-nucleotidase: QS306_03210; 5'/3'-nucleotidase: surE.
Dihydrofolate <=> Folate. Dihydrofolate + NAD+ <=> Folate + NADH + H+ (R02235, EC 1.5.1.3). Catalysed by dihydrofolate reductase: QS306_05095.
Folate <=> Tetrahydrofolate. Tetrahydrofolate + 2 NAD+ <=> Folate + 2 NADH + 2 H+ (R00937, EC 1.5.1.3). Catalysed by dihydrofolate reductase: QS306_05095.
Tetrahydrofolate <=> 10-Formyltetrahydrofolate. 10-Formyltetrahydrofolate + H2O <=> Formate + Tetrahydrofolate (R00944, EC 3.5.1.10). Catalysed by formyltetrahydrofolate deformylase: purU (QS306_12640), purU (QS306_15535).
Folinic acid <=> 5,10-Methenyltetrahydrofolate. ATP + Folinic acid + H+ <=> ADP + Orthophosphate + 5,10-Methenyltetrahydrofolate (R02301, EC 6.3.3.2). Catalysed by 5-formyltetrahydrofolate cyclo-ligase: QS306_02085.
Tetrahydrofolate <=> 10-Formyltetrahydrofolate. L-Methionyl-tRNA + 10-Formyltetrahydrofolate <=> Tetrahydrofolate + N-Formylmethionyl-tRNA (R03940, EC 2.1.2.9). Catalysed by methionyl-tRNA formyltransferase: fmt (QS306_00095), QS306_07295.
Tetrahydrofolate <=> 5,10-Methenyltetrahydrofolate. 5'-Phosphoribosylglycinamide + 5,10-Methenyltetrahydrofolate + H2O <=> 5'-Phosphoribosyl-N-formylglycinamide + Tetrahydrofolate (R04326, EC 2.1.2.2). Catalysed by phosphoribosylglycinamide formyltransferase 1: purN.
Folate <=> Tetrahydrofolate. Tetrahydrofolate + 2 NADP+ <=> Folate + 2 NADPH + 2 H+ (R00940, EC 1.5.1.3). Catalysed by dihydrofolate reductase: QS306_05095.
Dihydrofolate <=> Folate. Dihydrofolate + NADP+ <=> Folate + NADPH + H+ (R02236, EC 1.5.1.3). Catalysed by dihydrofolate reductase: QS306_05095.
L-Methionine <=> Methanethiol. O-Acetyl-L-homoserine + Methanethiol <=> L-Methionine + Acetate (R00651, EC 2.5.1.49). Catalysed by O-acetylhomoserine (thiol)-lyase: QS306_06660.
Thiosulfate <=> Sulfite. Thiosulfate + Cyanide ion <=> Sulfite + Thiocyanate (R01931, EC 2.8.1.1). Catalysed by thiosulfate/3-mercaptopyruvate sulfurtransferase: QS306_09580.
P1,P4-Bis(5'-adenosyl)tetraphosphate <=> ADP. P1,P4-Bis(5'-adenosyl)tetraphosphate + H2O <=> 2 ADP (R00125, EC 3.6.1.41). Catalysed by bis(5'-nucleosyl)-tetraphosphatase (symmetrical): QS306_10805.
AMP <=> Adenine. AMP + H2O <=> Adenine + D-Ribose 5-phosphate (R00182, EC 3.2.2.4). Catalysed by AMP nucleosidase: QS306_09600.
AMP <=> Adenosine. ATP + Adenosine <=> ADP + AMP (R00185, EC 2.7.1.20). Catalysed by adenosine kinase: QS306_12410.
Adenosine <=> Adenine. Adenosine + Orthophosphate <=> Adenine + alpha-D-Ribose 1-phosphate (R01561, EC 2.4.2.1). Catalysed by purine-nucleoside/S-methyl-5'-thioadenosine phosphorylase / adenosine deaminase: pgeF.
AMP <=> Adenine. AMP + Diphosphate <=> Adenine + 5-Phospho-alpha-D-ribose 1-diphosphate (R00190, EC 2.4.2.7). Catalysed by adenine phosphoribosyltransferase: QS306_12655.
dATP <=> dADP. dATP + Pyruvate <=> dADP + Phosphoenolpyruvate (R01138, EC 2.7.1.40). Catalysed by pyruvate kinase: pyk.
dADP <=> dAMP. ATP + dAMP <=> ADP + dADP (R01547, EC 2.7.4.3). Catalysed by adenylate kinase: adk.
dAMP <=> Deoxyadenosine. dAMP + H2O <=> Deoxyadenosine + Orthophosphate (R02088, EC 3.1.3.5). Catalysed by 5'-nucleotidase: QS306_03210; 5'/3'-nucleotidase: surE.
Sulfite <=> Sulfate. Sulfite + Quinone + H2O <=> Sulfate + Hydroquinone (R11487, EC 1.8.5.6). Catalysed by sulfite dehydrogenase (quinone) subunit SoeA: QS306_01815; sulfite dehydrogenase (quinone) subunit SoeB: QS306_01810; sulfite dehydrogenase (quinone) subunit SoeC: QS306_01805.
Cob(I)yrinate a,c diamide <=> Adenosyl cobyrinate a,c diamide. Cob(I)yrinate a,c diamide + ATP <=> Adenosyl cobyrinate a,c diamide + Triphosphate (R05220, EC 2.5.1.17). Catalysed by cob(I)alamin adenosyltransferase: QS306_11840.
1-(5'-Phosphoribosyl)-5-amino-4-imidazolecarboxamide <=> 5-Amino-4-imidazolecarboxyamide. 1-(5'-Phosphoribosyl)-5-amino-4-imidazolecarboxamide + Diphosphate <=> 5-Amino-4-imidazolecarboxyamide + 5-Phospho-alpha-D-ribose 1-diphosphate (R04378, EC 2.4.2.7). Catalysed by adenine phosphoribosyltransferase: QS306_12655.
Hypoxanthine <=> Adenine. Adenine + H2O <=> Hypoxanthine + Ammonia (R01244, EC 3.5.4.2). Catalysed by adenine deaminase: QS306_04740.
IMP <=> Hypoxanthine. IMP + Diphosphate <=> Hypoxanthine + 5-Phospho-alpha-D-ribose 1-diphosphate (R01132, EC 2.4.2.8). Catalysed by hypoxanthine phosphoribosyltransferase: QS306_12465.
Dimethylallyl diphosphate <=> tRNA containing 6-isopentenyladenosine. Dimethylallyl diphosphate + tRNA adenine <=> Diphosphate + tRNA containing 6-isopentenyladenosine (R01122, EC 2.5.1.75). Catalysed by tRNA dimethylallyltransferase: miaA (QS306_11700).
3-Methyl-2-oxobutanoic acid <=> L-Valine. L-Valine + Pyruvate <=> 3-Methyl-2-oxobutanoic acid + L-Alanine (R01215, EC 2.6.1.66). Catalysed by alanine-synthesizing transaminase: QS306_07325.
D-Fructose <=> D-Fructose 6-phosphate. ATP + D-Fructose <=> ADP + D-Fructose 6-phosphate (R00760, EC 2.7.1.4). Catalysed by fructokinase: QS306_00830.
D-Fructose 1-phosphate <=> Glycerone phosphate. D-Fructose 1-phosphate <=> Glycerone phosphate + D-Glyceraldehyde (R02568, EC 4.1.2.13). Catalysed by fructose-bisphosphate aldolase, class II: fba.
D-Mannose <=> D-Mannose 6-phosphate. Protein N(pi)-phospho-L-histidine + D-Mannose <=> Protein histidine + D-Mannose 6-phosphate (R02630, EC 2.7.1.191). Catalysed by mannose PTS system EIIA component: QS306_12990.
beta-D-Glucose <=> beta-D-Glucose 6-phosphate. ATP + beta-D-Glucose <=> ADP + beta-D-Glucose 6-phosphate (R01600, EC 2.7.1.2). Catalysed by glucokinase: QS306_04460.
CTP <=> CMP. CTP + H2O <=> CMP + Diphosphate (R00515, EC 3.6.1.-). Catalysed by nucleoside triphosphate pyrophosphatase: QS306_16250.
CMP <=> Cytidine. CMP + H2O <=> Cytidine + Orthophosphate (R00511, EC 3.1.3.5). Catalysed by 5'-nucleotidase: QS306_03210; 5'/3'-nucleotidase: surE.
CDP <=> CMP. ATP + CMP <=> ADP + CDP (R00512, EC 2.7.4.25). Catalysed by CMP/dCMP kinase: cmk (QS306_04905).
dCTP <=> dUTP. dCTP + H2O <=> dUTP + Ammonia (R02325, EC 3.5.4.13). Catalysed by dCTP deaminase: dcd (QS306_10430).
dUDP <=> dUMP. ATP + dUMP <=> ADP + dUDP (R02098, EC 2.7.4.9). Catalysed by dTMP kinase: tmk.
D-Serine <=> Pyruvate. D-Serine <=> Pyruvate + Ammonia (R00221, EC 4.3.1.18). Catalysed by D-serine dehydratase: QS306_03190.
L-Serine <=> Dehydroalanine. L-Serine <=> Dehydroalanine + H2O (R00590, EC 4.3.1.17). Catalysed by L-serine dehydratase: QS306_01415.
L-Serine <=> 5,10-Methylenetetrahydromethanopterin. L-Serine + 5,6,7,8-Tetrahydromethanopterin <=> 5,10-Methylenetetrahydromethanopterin + Glycine + H2O (R09099, EC 2.1.2.1). Catalysed by glycine hydroxymethyltransferase: glyA.
D-Glycerate <=> 2-Hydroxy-3-oxopropanoate. D-Glycerate + NAD+ <=> 2-Hydroxy-3-oxopropanoate + NADH + H+ (R01745, EC 1.1.1.60). Catalysed by 2-hydroxy-3-oxopropionate reductase: QS306_07210.
D-Glycerate <=> 2-Hydroxy-3-oxopropanoate. D-Glycerate + NADP+ <=> 2-Hydroxy-3-oxopropanoate + NADPH + H+ (R01747, EC 1.1.1.60). Catalysed by 2-hydroxy-3-oxopropionate reductase: QS306_07210.
N-Acetyl-D-glucosamine <=> N-Acetyl-alpha-D-glucosamine 1-phosphate. N-Acetyl-D-glucosamine + ATP <=> N-Acetyl-alpha-D-glucosamine 1-phosphate + ADP (R08968, EC 2.7.1.162, 2.7.1.-). Catalysed by N-acetylmuramate 1-kinase: QS306_03335.
Chitobiose <=> N-Acetyl-D-glucosamine. Chitobiose + H2O <=> 2 N-Acetyl-D-glucosamine (R00022, EC 3.2.1.52). Catalysed by beta-N-acetylhexosaminidase: nagZ (QS306_10160), QS306_15405.
Uroporphyrinogen I <=> Coproporphyrinogen I. Uroporphyrinogen I <=> Coproporphyrinogen I + 4 CO2 (R04972, EC 4.1.1.37). Catalysed by uroporphyrinogen decarboxylase: hemE.
Heme <=> Heme O. Heme + H2O + trans,trans-Farnesyl diphosphate <=> Heme O + Diphosphate (R07411, EC 2.5.1.141). Catalysed by heme o synthase: cyoE (QS306_12870).
Heme O <=> Heme A. Heme O + H2O + 2 Acceptor <=> Heme A + 2 Reduced acceptor (R07412, EC 1.17.99.9). Catalysed by heme a synthase: QS306_12875.
L-Proline <=> Hydroxyproline. L-Proline + 2-Oxoglutarate + Oxygen <=> Hydroxyproline + Succinate + CO2 (R01252, EC 1.14.11.2). Catalysed by prolyl 4-hydroxylase: QS306_16270.
Hydroxyproline <=> L-1-Pyrroline-3-hydroxy-5-carboxylate. Hydroxyproline + NAD+ <=> L-1-Pyrroline-3-hydroxy-5-carboxylate + NADH + H+ (R03291, EC 1.5.1.2). Catalysed by pyrroline-5-carboxylate reductase: proC.
Hydroxyproline <=> L-1-Pyrroline-3-hydroxy-5-carboxylate. Hydroxyproline + NADP+ <=> L-1-Pyrroline-3-hydroxy-5-carboxylate + NADPH + H+ (R03293, EC 1.5.1.2). Catalysed by pyrroline-5-carboxylate reductase: proC.
L-Proline <=> D-Proline (R01255, EC 5.1.1.4). Catalysed by proline racemase: QS306_08425.
alpha-D-Ribose 1-phosphate <=> D-Ribose 5-phosphate (R01057, EC 5.4.2.2). Catalysed by phosphomannomutase / phosphoglucomutase: QS306_10700.
UMP <=> UTP. UTP + H2O <=> UMP + Diphosphate (R00662, EC 3.6.1.-). Catalysed by nucleoside triphosphate pyrophosphatase: QS306_16250.
UMP <=> Uridine. UMP + H2O <=> Uridine + Orthophosphate (R00963, EC 3.1.3.5). Catalysed by 5'-nucleotidase: QS306_03210; 5'/3'-nucleotidase: surE.
UMP <=> Uracil. UMP + Diphosphate <=> Uracil + 5-Phospho-alpha-D-ribose 1-diphosphate (R00966, EC 2.4.2.9). Catalysed by uracil phosphoribosyltransferase: upp (QS306_16215); pyrimidine operon attenuation protein / uracil phosphoribosyltransferase: pyrR (QS306_10825).
Riboflavin <=> FMN. FMN + H2O <=> Riboflavin + Orthophosphate (R00548, EC 3.1.3.2). Catalysed by acid phosphatase (class A): QS306_05625.
Thiamin diphosphate <=> Thiamin monophosphate. Thiamin diphosphate + H2O <=> Thiamin monophosphate + Orthophosphate (R00615, EC 3.6.1.-). Catalysed by ribosome biogenesis GTPase / thiamine phosphate phosphatase: rsgA.
Thiamin diphosphate <=> Thiamin triphosphate. Thiamin diphosphate + ADP <=> Thiamin triphosphate + AMP (R11319, EC 2.7.4.3). Catalysed by adenylate kinase: adk.
Inositol 1-phosphate <=> myo-Inositol. Inositol 1-phosphate + H2O <=> myo-Inositol + Orthophosphate (R01185, EC 3.1.3.25). Catalysed by myo-inositol-1(or 4)-monophosphatase: QS306_06220.
Menaquinone <=> Menaquinol. Menaquinone + H+ + NADH <=> Menaquinol + NAD+ (R02964, EC 1.6.5.2). Catalysed by NAD(P)H dehydrogenase (quinone): wrbA (QS306_06640).
4-Hydroxybenzoate <=> 3,4-Dihydroxybenzoate. 4-Hydroxybenzoate + Oxygen + NADPH + H+ <=> 3,4-Dihydroxybenzoate + NADP+ + H2O (R01298, EC 1.14.13.2). Catalysed by p-hydroxybenzoate 3-monooxygenase: QS306_14110.
2-Polyprenyl-6-methoxyphenol <=> 2-Polyprenyl-6-methoxy-1,4-benzoquinone. 2-Polyprenyl-6-methoxyphenol + Oxygen <=> 2-Polyprenyl-6-methoxy-1,4-benzoquinone + H2O (R08773, EC 1.14.13.-). Catalysed by 2-octaprenyl-6-methoxyphenol hydroxylase: QS306_12040.
2-Polyprenyl-6-methoxy-1,4-benzoquinone <=> 2-Polyprenyl-3-methyl-6-methoxy-1,4-benzoquinone. 2-Polyprenyl-6-methoxy-1,4-benzoquinone + S-Adenosyl-L-methionine <=> 2-Polyprenyl-3-methyl-6-methoxy-1,4-benzoquinone + S-Adenosyl-L-homocysteine (R08774). Catalysed by demethylmenaquinone methyltransferase / 2-methoxy-6-polyprenyl-1,4-benzoquinol methylase: ubiE.
2-Polyprenyl-3-methyl-6-methoxy-1,4-benzoquinone <=> 2-Polyprenyl-3-methyl-5-hydroxy-6-methoxy-1,4-benzoquinone. 2-Polyprenyl-3-methyl-6-methoxy-1,4-benzoquinone + Reduced acceptor + Oxygen <=> 2-Polyprenyl-3-methyl-5-hydroxy-6-methoxy-1,4-benzoquinone + Acceptor + H2O (R08775, EC 1.14.13.-). Catalysed by 3-demethoxyubiquinol 3-hydroxylase: coq7.
Links Ubiquinol and Ubiquinone. 2 Ubiquinol + Oxygen + 4 H+ <=> 2 Ubiquinone + 2 H2O + 4 H+ (R11325, EC 7.1.1.7). Catalysed by cytochrome bd ubiquinol oxidase subunit I: QS306_12820; cytochrome bd ubiquinol oxidase subunit II: cydB (QS306_12825).
meso-2,6-Diaminoheptanedioate <=> UDP-N-acetylmuramoyl-L-alanyl-gamma-D-glutamyl-meso-2,6-diaminopimelate. ATP + UDP-N-acetylmuramoyl-L-alanyl-D-glutamate + meso-2,6-Diaminoheptanedioate <=> ADP + Orthophosphate + UDP-N-acetylmuramoyl-L-alanyl-gamma-D-glutamyl-meso-2,6-diaminopimelate (R02788, EC 6.3.2.13). Catalysed by UDP-N-acetylmuramoyl-L-alanyl-D-glutamate--2,6-diaminopimelate ligase: QS306_03010.
UDP-N-acetylmuramoyl-L-alanyl-gamma-D-glutamyl-meso-2,6-diaminopimelate <=> UDP-N-acetylmuramoyl-L-alanyl-D-glutamyl-6-carboxy-L-lysyl-D-alanyl-D-alanine. ATP + UDP-N-acetylmuramoyl-L-alanyl-gamma-D-glutamyl-meso-2,6-diaminopimelate + D-Alanyl-D-alanine <=> ADP + Orthophosphate + UDP-N-acetylmuramoyl-L-alanyl-D-glutamyl-6-carboxy-L-lysyl-D-alanyl-D-alanine (R04617, EC 6.3.2.10). Catalysed by UDP-N-acetylmuramoyl-tripeptide--D-alanyl-D-alanine ligase: murF (QS306_03015).
UDP-N-acetylmuramoyl-L-alanyl-D-glutamyl-6-carboxy-L-lysyl-D-alanyl-D-alanine <=> Undecaprenyl-diphospho-N-acetylmuramoyl-L-alanyl-D-glutamyl-meso-2,6-diaminopimeloyl-D-alanyl-D-alanine. UDP-N-acetylmuramoyl-L-alanyl-D-glutamyl-6-carboxy-L-lysyl-D-alanyl-D-alanine + di-trans,poly-cis-Undecaprenyl phosphate <=> UMP + Undecaprenyl-diphospho-N-acetylmuramoyl-L-alanyl-D-glutamyl-meso-2,6-diaminopimeloyl-D-alanyl-D-alanine (R05630, EC 2.7.8.13). Catalysed by phospho-N-acetylmuramoyl-pentapeptide-transferase: mraY (QS306_03020).
Undecaprenyl-diphospho-N-acetylmuramoyl-L-alanyl-D-glutamyl-meso-2,6-diaminopimeloyl-D-alanyl-D-alanine <=> Undecaprenyl-diphospho-N-acetylmuramoyl-(N-acetylglucosamine)-L-alanyl-D-glutamyl-meso-2,6-diaminopimeloyl-D-alanyl-D-alanine. Undecaprenyl-diphospho-N-acetylmuramoyl-L-alanyl-D-glutamyl-meso-2,6-diaminopimeloyl-D-alanyl-D-alanine + UDP-N-acetyl-alpha-D-glucosamine <=> Undecaprenyl-diphospho-N-acetylmuramoyl-(N-acetylglucosamine)-L-alanyl-D-glutamyl-meso-2,6-diaminopimeloyl-D-alanyl-D-alanine + UDP (R05032, EC 2.4.1.227). Catalysed by UDP-N-acetylglucosamine--N-acetylmuramyl-(pentapeptide) pyrophosphoryl-undecaprenol N-acetylglucosamine transferase: murG (QS306_03035).
UDP-glucose <=> alpha,alpha'-Trehalose 6-phosphate. UDP-glucose + alpha-D-Glucose 6-phosphate <=> UDP + alpha,alpha'-Trehalose 6-phosphate (R02737, EC 2.4.1.15). Catalysed by trehalose 6-phosphate synthase: otsA (QS306_09730), otsA (QS306_10085).
alpha,alpha'-Trehalose 6-phosphate <=> alpha,alpha-Trehalose. alpha,alpha'-Trehalose 6-phosphate + H2O <=> alpha,alpha-Trehalose + Orthophosphate (R02778, EC 3.1.3.12). Catalysed by trehalose 6-phosphate phosphatase: otsB (QS306_10090).
D-Glucuronolactone <=> D-Glucarate. D-Glucuronolactone + NAD+ + 2 H2O <=> D-Glucarate + NADH + H+ (R02957, EC 1.2.1.3). Catalysed by aldehyde dehydrogenase (NAD+): QS306_01995.
L-Gulonate <=> D-Fructuronate. L-Gulonate + NAD+ <=> D-Fructuronate + NADH + H+ (R10848, EC 1.1.1.380). Catalysed by L-gulonate 5-dehydrogenase: QS306_11155.
2-Dehydro-3-deoxy-L-arabinonate <=> 2,5-Dioxopentanoate. 2-Dehydro-3-deoxy-L-arabinonate <=> 2,5-Dioxopentanoate + H2O (R02278, EC 4.2.1.43). Catalysed by 2-keto-3-deoxy-L-arabinonate dehydratase: QS306_09900.
L-Arabinonate <=> 2-Dehydro-3-deoxy-L-arabinonate. L-Arabinonate <=> 2-Dehydro-3-deoxy-L-arabinonate + H2O (R02522, EC 4.2.1.25). Catalysed by L-arabonate dehydrase: QS306_09890.
O-Succinyl-L-homoserine <=> L-Homocysteine. O-Succinyl-L-homoserine + Hydrogen sulfide <=> L-Homocysteine + Succinate (R01288, EC 2.5.1.-). Catalysed by O-succinylhomoserine sulfhydrylase: QS306_16765.
Indole-3-acetaldehyde <=> Indole-3-acetate. Indole-3-acetaldehyde + NAD+ + H2O <=> Indole-3-acetate + NADH + H+ (R02678, EC 1.2.1.3). Catalysed by aldehyde dehydrogenase (NAD+): QS306_01995.
(Indol-3-yl)acetamide <=> Indole-3-acetate. (Indol-3-yl)acetamide + H2O <=> Indole-3-acetate + Ammonia (R03096, EC 3.5.1.4). Catalysed by amidase: QS306_01885.
3-Indoleacetonitrile <=> Indole-3-acetate. 3-Indoleacetonitrile + 2 H2O <=> Indole-3-acetate + Ammonia (R03093, EC 3.5.5.1). Catalysed by nitrilase: QS306_00840.
3-Oxoadipyl-CoA <=> 3-Oxoadipate. Succinyl-CoA + 3-Oxoadipate <=> Succinate + 3-Oxoadipyl-CoA (R02990, EC 2.8.3.6). Catalysed by 3-oxoadipate CoA-transferase, alpha subunit: QS306_14115; 3-oxoadipate CoA-transferase, beta subunit: QS306_14120.
L-Formylkynurenine <=> Formylanthranilate. L-Formylkynurenine + H2O <=> Formylanthranilate + L-Alanine (R03936, EC 3.7.1.3). Catalysed by kynureninase: kynU.
Formylanthranilate <=> Anthranilate. Formylanthranilate + H2O <=> Formate + Anthranilate (R00988, EC 3.5.1.9). Catalysed by arylformamidase: kynB.
Anthranilate <=> L-Kynurenine. L-Kynurenine + H2O <=> Anthranilate + L-Alanine (R00987, EC 3.7.1.3). Catalysed by kynureninase: kynU.
3-Hydroxyanthranilate <=> Cinnavalininate. 2 3-Hydroxyanthranilate + 4 Oxygen <=> Cinnavalininate + 2 Superoxide + 2 Hydrogen peroxide + 2 H+ (R02670, EC 1.11.1.6). Catalysed by catalase: QS306_11890, QS306_15230.
Nicotinate D-ribonucleotide <=> Nicotinate. Nicotinate D-ribonucleotide + Diphosphate + ADP + Orthophosphate <=> Nicotinate + 5-Phospho-alpha-D-ribose 1-diphosphate + ATP + H2O + H+ (R01724, EC 6.3.4.21). Catalysed by nicotinate phosphoribosyltransferase: pncB (QS306_10350).
Nicotinate D-ribonucleotide <=> Nicotinate D-ribonucleoside. Nicotinate D-ribonucleotide + H2O <=> Nicotinate D-ribonucleoside + Orthophosphate (R03346, EC 3.1.3.5). Catalysed by 5'-nucleotidase: QS306_03210; 5'/3'-nucleotidase: surE.
NAD+ <=> NADP+. ATP + NAD+ <=> ADP + NADP+ (R00104, EC 2.7.1.23). Catalysed by NAD+ kinase: QS306_11790.
NAD+ <=> NADP+. NADPH + NAD+ + H+ <=> NADP+ + NADH + H+ (R13176, EC 7.1.1.1). Catalysed by proton-translocating NAD(P)+ transhydrogenase subunit alpha: QS306_12005, QS306_12010; proton-translocating NAD(P)+ transhydrogenase subunit beta: QS306_12000.
dGDP <=> dGTP. dGTP + Pyruvate <=> dGDP + Phosphoenolpyruvate (R01858, EC 2.7.1.40). Catalysed by pyruvate kinase: pyk.
dGDP <=> dGMP. ATP + dGMP <=> ADP + dGDP (R02090, EC 2.7.4.8). Catalysed by guanylate kinase: gmk.
dCDP <=> dCMP. ATP + dCMP <=> ADP + dCDP (R01665, EC 2.7.4.25). Catalysed by CMP/dCMP kinase: cmk.
L-Alanine <=> L-Aspartate. L-Aspartate <=> L-Alanine + CO2 (R00397, EC 4.1.1.12). Catalysed by aspartate 4-decarboxylase: QS306_04210.
L-Alanine <=> D-Alanine (R00401, EC 5.1.1.1). Catalysed by alanine racemase: alr (QS306_08790).
Formate <=> CO2. Formate + NAD+ <=> H+ + CO2 + NADH (R00519, EC 1.17.1.9). Catalysed by formate dehydrogenase major subunit: fdhF (QS306_04805), fdnG (QS306_14430); formate dehydrogenase iron-sulfur subunit: QS306_04810, fdxH (QS306_14435); formate dehydrogenase subunit delta: QS306_04800; formate dehydrogenase subunit gamma: QS306_04815, QS306_14440.
Formyl-CoA + Oxalate <=> Oxalyl-CoA + Formate. Formyl-CoA + Oxalate <=> Formate + Oxalyl-CoA (R07290, EC 2.8.3.16). Catalysed by formyl-CoA transferase: QS306_07455.
L-Citrulline <=> L-Arginine. L-Arginine + H2O <=> L-Citrulline + Ammonia (R00552, EC 3.5.3.6). Catalysed by arginine deiminase: arcA (QS306_14565).
4-Guanidinobutanamide <=> 4-Guanidinobutanoate. 4-Guanidinobutanamide + H2O <=> 4-Guanidinobutanoate + Ammonia (R03180, EC 3.5.1.4). Catalysed by amidase: QS306_01885.
4-Guanidinobutanoate <=> 4-Aminobutanoate. 4-Guanidinobutanoate + H2O <=> 4-Aminobutanoate + Urea (R01990, EC 3.5.3.7). Catalysed by guanidinobutyrase: speB (QS306_03545).
Indole <=> L-Tryptophan. L-Serine + Indole <=> L-Tryptophan + H2O (R00674, EC 4.2.1.20). Catalysed by tryptophan synthase alpha chain: trpA; tryptophan synthase beta chain: trpB.
Pyridoxal phosphate <=> Pyridoxamine phosphate. Pyridoxamine phosphate + H2O + Oxygen <=> Pyridoxal phosphate + Ammonia + Hydrogen peroxide (R00277, EC 1.4.3.5). Catalysed by pyridoxamine 5'-phosphate oxidase: pdxH.
Pyridoxamine phosphate <=> Pyridoxamine. ATP + Pyridoxamine <=> ADP + Pyridoxamine phosphate (R02493, EC 2.7.1.35). Catalysed by pyridoxine kinase: pdxY.
D-Glucono-1,5-lactone <=> D-Glucose. D-Glucose + Quinone <=> D-Glucono-1,5-lactone + Hydroquinone (R00305, EC 1.1.5.9). Catalysed by glucose dehydrogenase: QS306_16645.
D-Gluconic acid <=> 6-Phospho-D-gluconate. ATP + D-Gluconic acid <=> ADP + 6-Phospho-D-gluconate (R01737, EC 2.7.1.12). Catalysed by gluconokinase: QS306_12205.
dTTP <=> dTMP. dTTP + H2O <=> dTMP + Diphosphate (R11323, EC 3.6.1.-). Catalysed by nucleoside triphosphate pyrophosphatase: QS306_16250.
Thymidine <=> dTMP. dTMP + H2O <=> Thymidine + Orthophosphate (R01569, EC 3.1.3.5). Catalysed by 5'-nucleotidase: QS306_03210; 5'/3'-nucleotidase: surE.
7,8-Diaminononanoate <=> 8-Amino-7-(carboxyamino)nonanoate. 7,8-Diaminononanoate + CO2 <=> 8-Amino-7-(carboxyamino)nonanoate (R12933, EC 6.3.3.3). Catalysed by dethiobiotin synthetase: bioD.
3-Hydroxypimeloyl-CoA <=> 3-Oxopimeloyl-CoA. 3-Hydroxypimeloyl-CoA + NAD+ <=> 3-Oxopimeloyl-CoA + NADH + H+ (R05305, EC 1.1.1.35). Catalysed by 3-hydroxyacyl-CoA dehydrogenase: QS306_03295, QS306_07795.
3-Oxopimeloyl-CoA <=> Glutaryl-CoA. 3-Oxopimeloyl-CoA + CoA <=> Glutaryl-CoA + Acetyl-CoA (R05586, EC 2.3.1.16). Catalysed by acetyl-CoA acyltransferase: QS306_03300.
Biotin <=> Biotinyl-5'-AMP. ATP + Biotin <=> Diphosphate + Biotinyl-5'-AMP (R01074, EC 6.3.4.15). Catalysed by BirA family transcriptional regulator, biotin operon repressor / biotin---[acetyl-CoA-carboxylase] ligase: QS306_13395.
Biotinyl-5'-AMP <=> Holo-[carboxylase]. Biotinyl-5'-AMP + Apo-[carboxylase] <=> AMP + Holo-[carboxylase] (R05145, EC 6.3.4.15). Catalysed by BirA family transcriptional regulator, biotin operon repressor / biotin---[acetyl-CoA-carboxylase] ligase: QS306_13395.
(S)-Ureidoglycolate <=> Urea. (S)-Ureidoglycolate <=> Glyoxylate + Urea (R00776, EC 4.3.2.3). Catalysed by ureidoglycolate lyase: QS306_08325.
HCO3- <=> CO2. HCO3- + H+ <=> CO2 + H2O (R10092, EC 4.2.1.1). Catalysed by carbonic anhydrase: can (QS306_13520); carbonic anhydrase: QS306_02195.
Starch <=> Dextrin. Starch <=> Dextrin + Maltose (R02112, EC 3.2.1.1). Catalysed by maltose alpha-D-glucosyltransferase / alpha-amylase: treS (QS306_16660).
Maltodextrin <=> Maltose. Maltodextrin + H2O <=> Maltose (R11262, EC 3.2.1.1). Catalysed by maltose alpha-D-glucosyltransferase / alpha-amylase: treS.
Maltose <=> alpha,alpha-Trehalose (R01557, EC 5.4.99.16). Catalysed by maltose alpha-D-glucosyltransferase / alpha-amylase: treS.
Maltose <=> D-Glucose. Amylose + n D-Glucose <=> n Maltose (R05196, EC 2.4.1.25). Catalysed by 4-alpha-glucanotransferase: malQ.
Tetrahydrobiopterin <=> 4a-Hydroxytetrahydrobiopterin. L-Phenylalanine + Tetrahydrobiopterin + Oxygen <=> L-Tyrosine + 4a-Hydroxytetrahydrobiopterin (R07211, EC 1.14.16.1). Catalysed by phenylalanine-4-hydroxylase: phhA.
4a-Hydroxytetrahydrobiopterin <=> Dihydrobiopterin. 4a-Hydroxytetrahydrobiopterin <=> Dihydrobiopterin + H2O (R04734, EC 4.2.1.96). Catalysed by 4a-hydroxytetrahydrobiopterin dehydratase: QS306_01180.
Tetrahydrobiopterin <=> 7,8-Dihydrobiopterin. Tetrahydrobiopterin + NADP+ <=> 7,8-Dihydrobiopterin + NADPH + H+ (R11765, EC 1.5.1.3). Catalysed by dihydrofolate reductase: QS306_05095.
O-Acetyl-L-serine <=> S-Sulfo-L-cysteine. O-Acetyl-L-serine + Thiosulfate <=> S-Sulfo-L-cysteine + Acetate (R03132, EC 2.5.1.144). Catalysed by S-sulfo-L-cysteine synthase (O-acetyl-L-serine-dependent): cysM (QS306_04950).
Reduced FMN <=> Dimethylbenzimidazole. Reduced FMN + Oxygen <=> Dimethylbenzimidazole + D-Erythrose 4-phosphate + H2O (R09083, EC 1.13.11.79). Catalysed by 5,6-dimethylbenzimidazole synthase: bluB (QS306_08320).
Reduced FMN <=> Prenylated FMNH2. Dimethylallyl phosphate + Reduced FMN <=> Prenylated FMNH2 + Orthophosphate (R11225, EC 2.5.1.129). Catalysed by flavin prenyltransferase: QS306_00730.
Formaldehyde <=> Formate. Formaldehyde + NAD+ + H2O <=> Formate + NADH + H+ (R00604, EC 1.2.1.46). Catalysed by glutathione-independent formaldehyde dehydrogenase: fdhA (QS306_15705).
S-(Hydroxymethyl)glutathione <=> S-Formylglutathione. S-(Hydroxymethyl)glutathione + NAD+ <=> S-Formylglutathione + NADH + H+ (R06983, EC 1.1.1.284). Catalysed by S-(hydroxymethyl)glutathione dehydrogenase / alcohol dehydrogenase: QS306_11415.
S-Formylglutathione <=> Formate. S-Formylglutathione + H2O <=> Formate + Glutathione (R00527, EC 3.1.2.12). Catalysed by S-formylglutathione hydrolase: fghA (QS306_11410).
Molybdoenzyme molybdenum cofactor <=> Guanylyl molybdenum cofactor. Molybdoenzyme molybdenum cofactor + GTP <=> Guanylyl molybdenum cofactor + Diphosphate (R11581, EC 2.7.7.77). Catalysed by molybdenum cofactor guanylyltransferase: mobA (QS306_10310).
Molybdoenzyme molybdenum cofactor <=> Cytidylyl molybdenum cofactor. Molybdoenzyme molybdenum cofactor + CTP <=> Cytidylyl molybdenum cofactor + Diphosphate (R11582, EC 2.7.7.76). Catalysed by molybdenum cofactor cytidylyltransferase: QS306_15255.
